Citric acid cycle in Enterococcus faecalis TX2137
Subsystem of AGORA2 Enterococcus faecalis TX2137, a genome-scale metabolic model of Enterococcus faecalis TX2137, version 2.01. It holds 5 reactions and 8 genes.

1. Citrate Lyase, EC 4.1.3.6
   Citrate -> Acetate + Oxaloacetate  (cytosol)
   Genes: HMPREF9494_RS11090 or HMPREF9494_RS11095 or HMPREF9494_RS11085

2. Malate Dehydrogenase, EC 1.1.1.299, 1.1.1.37
   L-malate + NAD+ <-> H+ + NADH + Oxaloacetate  (cytosol)
   Genes: 749491.3.1272_38.peg or 749491.3.2359_38.peg

3. ITP oxaloacetate carboxy lyase adding ITP phosphoenolpyruvate forming, irreversible
   ITP(3-) + Oxaloacetate -> CO2 + IDP(3-) + Phosphoenolpyruvate  (cytosol)
   Genes: WP_002359573.1 or HMPREF9494_RS16835

4. fumarate reductase, EC 1.3.99.1
   Fumarate + Ubiquinol-8 -> Ubiquinone-8 + Succinate  (cytosol)

5. succinate dehydrogenase, EC 1.3.5.2
   FAD + Succinate <-> FADH2 + Fumarate  (cytosol)
   Genes: HMPREF9494_RS17295

Genes: HMPREF9494_RS11090, HMPREF9494_RS11095, HMPREF9494_RS11085, 749491.3.1272_38.peg, 749491.3.2359_38.peg, WP_002359573.1, HMPREF9494_RS16835, HMPREF9494_RS17295